Organism: Homo sapiens
Category: Metabolite Pathway / Metabolic

Reactions:
1. NADH + Dihydroxyacetone phosphate + Hydrogen Ion => NAD + Glycerol 3-phosphate; catalysed by Glycerol-3-phosphate dehydrogenase [NAD(+)], cytoplasmic (GPD1)
2. alpha-Linolenoyl-CoA + Glycerol 3-phosphate => Coenzyme A + LPA(18:3(9Z,12Z,15Z)/0:0); catalysed by Glycerol-3-phosphate acyltransferase 1, mitochondrial (GPAM)
3. LPA(18:3(9Z,12Z,15Z)/0:0) + Erucoyl-CoA => Coenzyme A + PA(18:3(9Z,12Z,15Z)/22:1(13Z)); catalysed by 1-acyl-sn-glycerol-3-phosphate acyltransferase alpha (AGPAT1)
4. Water + PA(18:3(9Z,12Z,15Z)/22:1(13Z)) => DG(18:3(9Z,12Z,15Z)/22:1(13Z)/0:0) + Phosphate; catalysed by Phosphatidate phosphatase LPIN1 (LPIN1)
5. DG(18:3(9Z,12Z,15Z)/22:1(13Z)/0:0) + Eicosatetraenoyl-CoA => Coenzyme A + TG(18:3(9Z,12Z,15Z)/22:1(13Z)/20:4(8Z,11Z,14Z,17Z)); catalysed by Diacylglycerol O-acyltransferase 1 (DGAT1)

Linked pathways:
Glycolysis via Dihydroxyacetone phosphate

Proteins:
Glycerol-3-phosphate acyltransferase 1, mitochondrial (GPAM, Q9HCL2); Glycerol-3-phosphate dehydrogenase [NAD(+)], cytoplasmic (GPD1, P21695); 1-acyl-sn-glycerol-3-phosphate acyltransferase alpha (AGPAT1, Q99943); Diacylglycerol O-acyltransferase 1 (DGAT1, O75907); Phosphatidate phosphatase LPIN1 (LPIN1, Q14693)

Metabolites:
Coenzyme A; DG(18:3(9Z,12Z,15Z)/22:1(13Z)/0:0); Dihydroxyacetone phosphate; Eicosatetraenoyl-CoA; Erucoyl-CoA; Glycerol 3-phosphate; Hydrogen Ion; LPA(18:3(9Z,12Z,15Z)/0:0); NAD; NADH; PA(18:3(9Z,12Z,15Z)/22:1(13Z)); Phosphate; TG(18:3(9Z,12Z,15Z)/22:1(13Z)/20:4(8Z,11Z,14Z,17Z)); Water; alpha-Linolenoyl-CoA

Description:
A triglyceride (TG, triacylglycerol, TAG, or triacylglyceride) is an ester derived from glycerol and three fatty acids. Triglycerides are the main constituents of body fat in humans and other animals, as well as vegetable fat. They are also present in the blood to enable the bidirectional transference of adipose fat and blood glucose from the liver, and are a major component of human skin oils. (Wikipedia) De novo biosynthesis of triglycerides is also known as the phosphatidic acid pathway, and it is mainly associated with the liver and adipose tissue. All membrane-localized enzymes are coloured dark green in the image. First, dihydroxyacetone phosphate (or glycerone phosphate) from glycolysis is used by the cytosolic enzyme glycerol-3-phosphate dehydrogenase [NAD(+)] to synthesize sn-glycerol 3-phosphate. Second, the mitochondrial outer membrane enzyme glycerol-3-phosphate acyltransferase esterifies an acyl-group to the sn-1 position of sn-glycerol 3-phosphate to form 1-acyl-sn-glycerol 3-phosphate (lysophosphatidic acid or LPA). The next three steps are localized to the endoplasmic reticulum membrane. The enzyme 1-acyl-sn-glycerol-3-phosphate acyltransferase converts LPA into phosphatidic acid (1,2-diacyl-sn-glycerol 3-phosphate) by esterifying an acyl-group to the sn-2 position of the glycerol backbone. Next, magnesium-dependent phosphatidate phosphatase catalyzes the conversion of phosphatidic acid into diacylglycerol. Last, the enzyme diacylglycerol O-acyltransferase synthesizes triacylglycerol from diacylglycerol and a fatty acyl-CoA.

References:
PMID 18238778, PMID 21873652, PMID 16214399, PMID 8944226, PMID 24549054, PMID 7772607, PMID 14702039, PMID 17974005

Pathway: De Novo Triacylglycerol Biosynthesis TG(18:3(9Z,12Z,15Z)/22:1(13Z)/20:4(8Z,11Z,14Z,17Z)) (SMP0025696, PW026571)